SRR9206461.asm1 (Gibbons-Lab/2021_microbiome_course_data): Glycine and Serine Metabolism
Organism: an organism or community that the file does not name
14 reactions and 15 genes.
The model file names no subsystems; reactions are grouped by the subsystem or pathway that their identifiers have in BiGG, VMH, KEGG or MetaCyc, so a group may be only a fragment of its pathway.

reaction | equation | compartment | EC | gene rule | PMID
4-hydroxy-L-threonine aldolase | 4-Hydroxy-L-threonine ⇌ Glycolaldehyde + Glycine | cytosol | - | - | -
Glycine hydroxymethyltransferase, reversible | L-Serine + 5,6,7,8-Tetrahydrofolate ⇌ Glycine + H2O + 5,10-Methylenetetrahydrofolate | cytosol | 2.1.2.1 | k141_40_58 | -
Glycine C-acetyltransferase | Acetyl-CoA + Glycine ⇌ L-2-Amino-3-oxobutanoate + CoA | cytosol | 2.3.1.29, 2.3.1.37 | k141_38_70 | -
(S)-alpha-hydroxyglutarate dehydrogenase | (S)-2-Hydroxyglutarate + NAD+ ⇌ 2-Oxoglutarate + H+ + NADH | cytosol | 1.1.1.272, 1.1.1.399 | k141_59_182 | -
D-serine dehydrogenase | NADP+ + D-Serine ⇌ 2-Aminomalonate semialdehyde + H+ + NADPH | cytosol | - | k141_38_402 | -
L-serine dehydrogenase | NADP+ + L-Serine ⇌ 2-Aminomalonate semialdehyde + H+ + NADPH | cytosol | 1.1.1.276 | k141_38_402 | -
Homoserine dehydrogenase  NADH   irreversible | L-Aspartate 4-semialdehyde + H+ + NADH → L-Homoserine + NAD+ | cytosol | 1.1.1.3 | k141_62_128 | -
Phosphoglycerate dehydrogenase | 3-Phospho-D-glycerate + NAD+ → 3-Phosphohydroxypyruvate + H+ + NADH | cytosol | 1.1.1.95 | k141_35_55 or k141_59_182 or k141_62_117 or k141_62_159 | -
Phosphoserine transaminase | 3-Phosphohydroxypyruvate + L-Glutamate → 2-Oxoglutarate + O-Phospho-L-serine | cytosol | 2.6.1.52 | k141_62_160 | -
Phosphoserine phosphatase (L-serine) | H2O + O-Phospho-L-serine → Phosphate + L-Serine | cytosol | 3.1.3.3 | k141_62_218 | -
L-serine deaminase | L-Serine → Ammonium + Pyruvate | cytosol | 4.3.1.15, 4.3.1.17, 4.3.1.19 | k141_37_434 or k141_59_159 | -
Phospho-L-serine phosphatase (periplasmic) | H2O + O-Phospho-L-serine → Phosphate + L-Serine | periplasm | 3.1.3.3 | k141_68_44 | -
D-serine deaminase | D-Serine → Ammonium + Pyruvate | cytosol | 4.3.1.18 | k141_59_159 | -
L-threonine dehydrogenase | NAD+ + L-Threonine → L-2-Amino-3-oxobutanoate + H+ + NADH | cytosol | 1.1.1.103 | k141_37_245 or k141_38_212 | -